Biosynthesis of secondary metabolites - Geobacillus sp. 12AMOR1 (part 2 of 3)
KEGG pathway gea01110
Organism: Geobacillus sp. 12AMOR1 (Prokaryotes > Bacteria > Bacilli > Geobacillus)
Derived from the reference map by orthology, which does not show that the pathway is active here.

[Further reactions]
Acetyl-CoA <=> Malonyl-CoA. ATP + Acetyl-CoA + HCO3- <=> ADP + Orthophosphate + Malonyl-CoA (R00742, EC 6.4.1.2). Catalysed by acetyl-CoA carboxylase, biotin carboxylase subunit: cfiB_2 (GARCT_01606), cfiB_3 (GARCT_02378); acetyl-CoA carboxylase carboxyl transferase subunit alpha: accA (GARCT_02796); acetyl-CoA carboxylase carboxyl transferase subunit beta: accD (GARCT_02797); acetyl-CoA carboxylase biotin carboxyl carrier protein: yngHB (GARCT_01607), accB (GARCT_02379).
Acetate <=> Acetyl-CoA. ATP + Acetate + CoA <=> AMP + Diphosphate + Acetyl-CoA (R00235, EC 6.2.1.1). Catalysed by acetyl-CoA synthetase: acsA_3 (GARCT_02836).
Propanoyl-CoA + Acetyl-CoA <=> 2-Methylacetoacetyl-CoA. Propanoyl-CoA + Acetyl-CoA <=> CoA + 2-Methylacetoacetyl-CoA (R00927, EC 2.3.1.16). Catalysed by acetyl-CoA acyltransferase: fadA_1, fadA_2.
Acetaldehyde <=> Acetate. Acetaldehyde + NADP+ + H2O <=> Acetate + NADPH + H+ (R00711, EC 1.2.1.-). Catalysed by aldehyde dehydrogenase: acoD (GARCT_03238).
Malonyl-CoA <=> Dodecanoyl-[acyl-carrier protein]. Malonyl-CoA + Acetyl-CoA <=> Dodecanoyl-[acyl-carrier protein] (R11671). Catalysed by 3-oxoacyl-[acyl-carrier protein] reductase: fabG_1 (GARCT_01047), fabG_2 (GARCT_01198), fabG_3 (GARCT_01297), fabG_4 (GARCT_01659), fabG_6 (GARCT_02808); enoyl-[acyl-carrier protein] reductase I: fabI (GARCT_00807); [acyl-carrier-protein] S-malonyltransferase: fabD.
L-Aspartate <=> Oxaloacetate. L-Aspartate + 2-Oxoglutarate <=> Oxaloacetate + L-Glutamate (R00355, EC 2.6.1.1). Catalysed by aspartate aminotransferase: GARCT_02149.
Oxaloacetate <=> Phosphoenolpyruvate. ATP + Oxaloacetate <=> ADP + Phosphoenolpyruvate + CO2 (R00341, EC 4.1.1.49). Catalysed by phosphoenolpyruvate carboxykinase (ATP): pckA (GARCT_02878).
sn-Glycerol 1-phosphate <=> Heptaprenylglyceryl phosphate. sn-Glycerol 1-phosphate + all-trans-Heptaprenyl diphosphate <=> Heptaprenylglyceryl phosphate + Diphosphate (R12699, EC 2.5.1.-). Catalysed by heptaprenylglyceryl phosphate synthase: pcrB (GARCT_00334).
Heptaprenylglycerol <=> Diacetylheptaprenylglycerol. Heptaprenylglycerol + 2 Acetyl-CoA <=> Diacetylheptaprenylglycerol + 2 CoA (R12701, EC 2.3.1.-). Catalysed by heptaprenylglycerol acetyltransferase: dapH_3 (GARCT_03123).
Pyruvate <=> Phosphoenolpyruvate. ATP + Pyruvate <=> ADP + Phosphoenolpyruvate (R00200, EC 2.7.1.40). Catalysed by pyruvate kinase: pyk (GARCT_02794).
Pyruvate <=> Acetyl-CoA. Pyruvate + CoA + NAD+ <=> Acetyl-CoA + CO2 + NADH + H+ (R00209, EC 1.2.1.104). Catalysed by pyruvate dehydrogenase E1 component subunit alpha: pdhA_1 (GARCT_01077), pdhA_2 (GARCT_03253); pyruvate dehydrogenase E1 component subunit beta: pdhB_1 (GARCT_01078), pdhB_2 (GARCT_03252); dihydrolipoyl dehydrogenase: pdhD, lpd; pyruvate dehydrogenase E2 component (dihydrolipoyllysine-residue acetyltransferase): pdhC_1 (GARCT_01079), pdhC_3 (GARCT_03254).
Pyruvate <=> Acetyl-CoA. 2 Reduced ferredoxin + Acetyl-CoA + CO2 + 2 H+ <=> 2 Oxidized ferredoxin + Pyruvate + CoA (R01196, EC 1.2.7.11). Catalysed by 2-oxoglutarate/2-oxoacid ferredoxin oxidoreductase subunit alpha: korA (GARCT_01309); 2-oxoglutarate/2-oxoacid ferredoxin oxidoreductase subunit beta: korB (GARCT_01310).
Sinapyl alcohol <=> Syringyl lignin (R03919, EC 1.11.1.21). Catalysed by catalase-peroxidase: katG (GARCT_01697).
L-Tyrosine <=> 3-(4-Hydroxyphenyl)pyruvate. L-Tyrosine + H2O + Oxygen <=> 3-(4-Hydroxyphenyl)pyruvate + Ammonia + Hydrogen peroxide (R00729, EC 1.4.3.2). Catalysed by L-amino-acid oxidase: rebO (GARCT_00339).
L-Tyrosine <=> 3-(4-Hydroxyphenyl)pyruvate. L-Tyrosine + 2-Oxoglutarate <=> 3-(4-Hydroxyphenyl)pyruvate + L-Glutamate (R00734, EC 2.6.1.1, 2.6.1.9). Catalysed by aspartate aminotransferase: GARCT_02149; histidinol-phosphate aminotransferase: hisC.
Coniferyl alcohol <=> Guaiacyl lignin (R02596, EC 1.11.1.21). Catalysed by catalase-peroxidase: katG.
4-Coumaryl alcohol <=> p-Hydroxyphenyl lignin (R04007, EC 1.11.1.21). Catalysed by catalase-peroxidase: katG.
Dimethylallyl diphosphate <=> tRNA containing 6-isopentenyladenosine. Dimethylallyl diphosphate + tRNA adenine <=> Diphosphate + tRNA containing 6-isopentenyladenosine (R01122, EC 2.5.1.75). Catalysed by tRNA dimethylallyltransferase: miaA (GARCT_01319).
Dimethylallyl diphosphate <=> 1-Hydroxy-2-methyl-2-butenyl 4-diphosphate. Dimethylallyl diphosphate + 2 Oxidized ferredoxin + H2O <=> 1-Hydroxy-2-methyl-2-butenyl 4-diphosphate + 2 Reduced ferredoxin + 2 H+ (R08210, EC 1.17.7.4). Catalysed by 4-hydroxy-3-methylbut-2-en-1-yl diphosphate reductase: ispH.
Menaquinone <=> Menaquinol. Menaquinone + H+ + NADH <=> Menaquinol + NAD+ (R02964, EC 1.6.5.2). Catalysed by NAD(P)H dehydrogenase (quinone): qorB (GARCT_00400).
Phylloquinol <=> Phylloquinone. Phylloquinone + NADH + H+ <=> Phylloquinol + NAD+ (R03816, EC 1.6.5.2). Catalysed by NAD(P)H dehydrogenase (quinone): qorB.
L-Valine <=> 3-Methyl-2-oxobutanoic acid. L-Valine + H2O + NAD+ <=> 3-Methyl-2-oxobutanoic acid + Ammonia + NADH + H+ (R01434, EC 1.4.1.9). Catalysed by leucine dehydrogenase: ldh_2 (GARCT_02360).
L-Isoleucine <=> (S)-3-Methyl-2-oxopentanoic acid. L-Isoleucine + NAD+ + H2O <=> (S)-3-Methyl-2-oxopentanoic acid + Ammonia + NADH + H+ (R02196, EC 1.4.1.9). Catalysed by leucine dehydrogenase: ldh_2.
2-Oxoglutarate <=> Succinyl-CoA. 2 Reduced ferredoxin + Succinyl-CoA + CO2 + 2 H+ <=> 2 Oxidized ferredoxin + 2-Oxoglutarate + CoA (R01197, EC 1.2.7.11, 1.2.7.3). Catalysed by 2-oxoglutarate/2-oxoacid ferredoxin oxidoreductase subunit alpha: korA; 2-oxoglutarate/2-oxoacid ferredoxin oxidoreductase subunit beta: korB.
2-Oxoglutarate <=> Succinyl-CoA. 2-Oxoglutarate + CoA + NAD+ <=> Succinyl-CoA + CO2 + NADH + H+ (R08549, EC 1.2.1.105). Catalysed by 2-oxoglutarate dehydrogenase E1 component: odhA (GARCT_01044); dihydrolipoyl dehydrogenase: pdhD, lpd; 2-oxoglutarate dehydrogenase E2 component (dihydrolipoamide succinyltransferase): odhB (GARCT_01045).
L-Glutamate <=> 2-Oxoglutarate. 2 L-Glutamate + NADP+ <=> L-Glutamine + 2-Oxoglutarate + NADPH + H+ (R00114, EC 1.4.1.13). Catalysed by glutamate synthase (NADPH) large chain: gltA (GARCT_01459); glutamate synthase (NADPH) small chain: gltB (GARCT_01460).
L-Glutamate <=> L-Glutamyl 5-phosphate. ATP + L-Glutamate <=> ADP + L-Glutamyl 5-phosphate (R00239, EC 2.7.2.11). Catalysed by glutamate 5-kinase: proB (GARCT_01959).
L-Glutamate <=> N-Acetyl-L-glutamate. Acetyl-CoA + L-Glutamate <=> CoA + N-Acetyl-L-glutamate (R00259, EC 2.3.1.1). Catalysed by amino-acid N-acetyltransferase: argA (GARCT_03302); glutamate N-acetyltransferase / amino-acid N-acetyltransferase: argJ (GARCT_00764).
N-Acetyl-L-glutamate <=> N-Acetyl-L-glutamate 5-phosphate. ATP + N-Acetyl-L-glutamate <=> ADP + N-Acetyl-L-glutamate 5-phosphate (R02649, EC 2.7.2.8). Catalysed by acetylglutamate kinase: argB (GARCT_00765).
Uroporphyrinogen I <=> Coproporphyrinogen I. Uroporphyrinogen I <=> Coproporphyrinogen I + 4 CO2 (R04972, EC 4.1.1.37). Catalysed by uroporphyrinogen decarboxylase: hemE.
Coproporphyrinogen III <=> Coproporphyrin III. Coproporphyrinogen III + 3 Oxygen <=> Coproporphyrin III + 3 Hydrogen peroxide (R04178, EC 1.3.3.15). Catalysed by protoporphyrinogen/coproporphyrinogen III oxidase: hemY.
Heme <=> Heme O. Heme + H2O + trans,trans-Farnesyl diphosphate <=> Heme O + Diphosphate (R07411, EC 2.5.1.141). Catalysed by heme o synthase: ctaB2 (GARCT_01101).
Heme O <=> Heme A. Heme O + H2O + 2 Acceptor <=> Heme A + 2 Reduced acceptor (R07412, EC 1.17.99.9). Catalysed by heme a synthase: ctaA (GARCT_01100).
3-Phospho-D-glycerate <=> 3-Phospho-D-glyceroyl phosphate. ATP + 3-Phospho-D-glycerate <=> ADP + 3-Phospho-D-glyceroyl phosphate (R01512, EC 2.7.2.3). Catalysed by phosphoglycerate kinase: pgk (GARCT_03085).
3-Phospho-D-glycerate <=> 3-Phosphonooxypyruvate. 3-Phospho-D-glycerate + NAD+ <=> 3-Phosphonooxypyruvate + NADH + H+ (R01513, EC 1.1.1.95). Catalysed by D-3-phosphoglycerate dehydrogenase / 2-oxoglutarate reductase: serA (GARCT_02223).
L-Serine <=> Pyruvate. L-Serine <=> Pyruvate + Ammonia (R00220, EC 4.3.1.17, 4.3.1.19). Catalysed by L-serine dehydratase: sdhB (GARCT_01192), sdhA (GARCT_01193); threonine dehydratase: tdcB (GARCT_01599), ilvA (GARCT_01793).
O-Phospho-L-serine <=> 3-Phosphonooxypyruvate. O-Phospho-L-serine + 2-Oxoglutarate <=> 3-Phosphonooxypyruvate + L-Glutamate (R04173, EC 2.6.1.52). Catalysed by phosphoserine aminotransferase: serC (GARCT_00626).
L-Cystathionine <=> L-Cysteine. L-Cystathionine + H2O <=> L-Cysteine + Ammonia + 2-Oxobutanoate (R01001, EC 4.4.1.1). Catalysed by cystathionine gamma-lyase / homocysteine desulfhydrase: mccB (GARCT_02594).
L-Cystathionine <=> L-Homocysteine. L-Cystathionine + H2O <=> L-Homocysteine + Ammonia + Pyruvate (R01286, EC 4.4.1.13). Catalysed by cysteine-S-conjugate beta-lyase: metC (GARCT_00842); cysteine-S-conjugate beta-lyase: patB (GARCT_02963).
L-Homocysteine <=> L-Methionine. 5-Methyltetrahydrofolate + L-Homocysteine <=> Tetrahydrofolate + L-Methionine (R00946, EC 2.1.1.13). Catalysed by 5-methyltetrahydrofolate--homocysteine methyltransferase: metH (GARCT_00712); methionine synthase / methylenetetrahydrofolate reductase (NADH): yitJ (GARCT_00713).
2-(2'-Methylthio)ethylmalic acid <=> 3-(2'-Methylthio)ethylmalic acid (R08620, EC 4.2.1.170). Catalysed by 3-isopropylmalate/(R)-2-methylmalate dehydratase large subunit: leuC.
2-Oxo-5-methylthiopentanoic acid <=> Homomethionine. 2-Oxo-5-methylthiopentanoic acid + L-Amino acid <=> Homomethionine + 2-Oxo acid (R08622, EC 2.6.1.-). Catalysed by branched-chain amino acid aminotransferase: ilvE_2.
D-Glycerate <=> 2-Phospho-D-glycerate. D-Glycerate + ATP <=> 2-Phospho-D-glycerate + ADP (R08572, EC 2.7.1.165). Catalysed by glycerate 2-kinase: garK (GARCT_03446).
2-Phospho-D-glycerate <=> Phosphoenolpyruvate. 2-Phospho-D-glycerate <=> Phosphoenolpyruvate + H2O (R00658, EC 4.2.1.11). Catalysed by enolase 1/2/3: eno (GARCT_03082).
2-Phospho-D-glycerate <=> 3-Phospho-D-glycerate (R01518, EC 5.4.2.12). Catalysed by 2,3-bisphosphoglycerate-independent phosphoglycerate mutase: gpmI (GARCT_03083).
Ammonia <=> L-Glutamine. L-Glutamine + H2O <=> L-Glutamate + Ammonia (R00256, EC 3.5.1.2, 6.3.5.5). Catalysed by glutaminase: glsA (GARCT_02083); carbamoyl-phosphate synthase large subunit: carB_1, carB_2, GARCT_03171; carbamoyl-phosphate synthase small subunit: carA_1, carA_2; phosphoribosylformylglycinamidine synthase subunit PurQ / glutaminase: purQ (GARCT_00322).
L-Proline <=> (S)-1-Pyrroline-5-carboxylate. L-Proline + NAD+ <=> (S)-1-Pyrroline-5-carboxylate + NADH + H+ (R01248, EC 1.5.1.2). Catalysed by pyrroline-5-carboxylate reductase: proC_1 (GARCT_02317).
L-Proline <=> (S)-1-Pyrroline-5-carboxylate. L-Proline + NADP+ <=> (S)-1-Pyrroline-5-carboxylate + NADPH + H+ (R01251, EC 1.5.1.2). Catalysed by pyrroline-5-carboxylate reductase: proC_1.
L-Proline <=> (S)-1-Pyrroline-5-carboxylate. L-Proline + Quinone <=> (S)-1-Pyrroline-5-carboxylate + Hydroquinone (R01253, EC 1.5.5.2). Catalysed by proline dehydrogenase: fadM (GARCT_03051).
ATP + Glycerol <=> ADP + sn-Glycerol 3-phosphate (R00847, EC 2.7.1.30). Catalysed by glycerol kinase: glpK (GARCT_01366).
CDP-diacylglycerol <=> Phosphatidylserine. CDP-diacylglycerol + L-Serine <=> CMP + Phosphatidylserine (R01800, EC 2.7.8.8). Catalysed by CDP-diacylglycerol---serine O-phosphatidyltransferase: pcs (GARCT_02522).
Phosphatidylserine <=> Phosphatidylethanolamine. Phosphatidylserine <=> Phosphatidylethanolamine + CO2 (R02055, EC 4.1.1.65). Catalysed by phosphatidylserine decarboxylase: psd (GARCT_02521).
Phosphatidate <=> CDP-diacylglycerol. CTP + Phosphatidate <=> Diphosphate + CDP-diacylglycerol (R01799, EC 2.7.7.41). Catalysed by phosphatidate cytidylyltransferase: cdsA (GARCT_01262).
Phosphatidate <=> 1-Acyl-sn-glycerol 3-phosphate. Phosphatidate + CoA <=> 1-Acyl-sn-glycerol 3-phosphate + Acyl-CoA (R02241, EC 2.3.1.51). Catalysed by 1-acyl-sn-glycerol-3-phosphate acyltransferase: plsC (GARCT_02203).
1,2-Diacyl-sn-glycerol <=> Phosphatidate. ATP + 1,2-Diacyl-sn-glycerol <=> ADP + Phosphatidate (R02240, EC 2.7.1.107). Catalysed by diacylglycerol kinase (ATP): dagK (GARCT_00386).
ADP <=> ATP. ATP + NDP <=> ADP + Nucleoside triphosphate (R00331, EC 2.7.4.6). Catalysed by nucleoside-diphosphate kinase: ndk (GARCT_02186).
L-Ornithine <=> L-Glutamate 5-semialdehyde. L-Ornithine + 2-Oxoglutarate <=> L-Glutamate 5-semialdehyde + L-Glutamate (R00667, EC 2.6.1.13). Catalysed by ornithine--oxo-acid transaminase: rocD (GARCT_00228).
L-Glutamate 5-semialdehyde <=> L-Glutamyl 5-phosphate. L-Glutamate 5-semialdehyde + Orthophosphate + NADP+ <=> L-Glutamyl 5-phosphate + NADPH + H+ (R03313, EC 1.2.1.41). Catalysed by glutamate-5-semialdehyde dehydrogenase: proA (GARCT_01960).
N-Acetyl-L-glutamate 5-semialdehyde <=> N-Acetyl-L-glutamate 5-phosphate. N-Acetyl-L-glutamate 5-semialdehyde + Orthophosphate + NADP+ <=> N-Acetyl-L-glutamate 5-phosphate + NADPH + H+ (R03443, EC 1.2.1.38). Catalysed by N-acetyl-gamma-glutamyl-phosphate reductase: argC (GARCT_00763).
S-Adenosylmethioninamine + Putrescine <=> Spermidine. S-Adenosylmethioninamine + Putrescine <=> 5'-Methylthioadenosine + Spermidine (R01920, EC 2.5.1.16). Catalysed by spermidine synthase: speE_1 (GARCT_00700), speE_2 (GARCT_01752), speE_3 (GARCT_03388).
sn-Glycerol 3-phosphate <=> Glycerone phosphate. sn-Glycerol 3-phosphate + NAD+ <=> Glycerone phosphate + NADH + H+ (R00842, EC 1.1.1.94). Catalysed by glycerol-3-phosphate dehydrogenase (NAD(P)+): gpsA (GARCT_02196).
sn-Glycerol 3-phosphate <=> Glycerone phosphate. sn-Glycerol 3-phosphate + NADP+ <=> Glycerone phosphate + NADPH + H+ (R00844, EC 1.1.1.94). Catalysed by glycerol-3-phosphate dehydrogenase (NAD(P)+): gpsA.
sn-Glycerol 3-phosphate <=> Glycerone phosphate. sn-Glycerol 3-phosphate + FAD <=> Glycerone phosphate + FADH2 (R00848, EC 1.1.5.3). Catalysed by glycerol-3-phosphate dehydrogenase: glpD (GARCT_02130).
sn-Glycerol 3-phosphate <=> 1-Acyl-sn-glycerol 3-phosphate. Acyl phosphate + sn-Glycerol 3-phosphate <=> 1-Acyl-sn-glycerol 3-phosphate + Orthophosphate (R12241, EC 2.3.1.275). Catalysed by acyl phosphate:glycerol-3-phosphate acyltransferase: plsY (GARCT_01786).
D-Ribulose 5-phosphate <=> D-Xylulose 5-phosphate (R01529, EC 5.1.3.1). Catalysed by ribulose-phosphate 3-epimerase: rpe (GARCT_01187).
2-Polyprenyl-6-methoxy-1,4-benzoquinone <=> 2-Polyprenyl-3-methyl-6-methoxy-1,4-benzoquinone. 2-Polyprenyl-6-methoxy-1,4-benzoquinone + S-Adenosyl-L-methionine <=> 2-Polyprenyl-3-methyl-6-methoxy-1,4-benzoquinone + S-Adenosyl-L-homocysteine (R08774). Catalysed by demethylmenaquinone methyltransferase / 2-methoxy-6-polyprenyl-1,4-benzoquinol methylase: ubiE.
D-Fructose 6-phosphate <=> D-Fructose 1,6-bisphosphate. ATP + D-Fructose 6-phosphate <=> ADP + D-Fructose 1,6-bisphosphate (R00756, EC 2.7.1.11). Catalysed by 6-phosphofructokinase 1: pfkA (GARCT_02795).
D-Fructose 1,6-bisphosphate <=> Glycerone phosphate + D-Glyceraldehyde 3-phosphate (R01068, EC 4.1.2.13). Catalysed by fructose-bisphosphate aldolase, class II: fbaA (GARCT_03370).
D-Glyceraldehyde 3-phosphate <=> Glycerone phosphate (R01015, EC 5.3.1.1). Catalysed by triosephosphate isomerase (TIM): tpiA (GARCT_03084).
D-Glyceraldehyde 3-phosphate <=> 3-Phospho-D-glyceroyl phosphate. D-Glyceraldehyde 3-phosphate + Orthophosphate + NAD+ <=> 3-Phospho-D-glyceroyl phosphate + NADH + H+ (R01061, EC 1.2.1.12, 1.2.1.59). Catalysed by glyceraldehyde 3-phosphate dehydrogenase (phosphorylating): gap (GARCT_03086); glyceraldehyde-3-phosphate dehydrogenase (NAD(P)+) (phosphorylating): gapB (GARCT_02782).
D-Glyceraldehyde 3-phosphate <=> 3-Phospho-D-glyceroyl phosphate. D-Glyceraldehyde 3-phosphate + Orthophosphate + NADP+ <=> 3-Phospho-D-glyceroyl phosphate + NADPH + H+ (R01063, EC 1.2.1.59). Catalysed by glyceraldehyde-3-phosphate dehydrogenase (NAD(P)+) (phosphorylating): gapB.
D-Glyceraldehyde 3-phosphate + D-Fructose 6-phosphate <=> D-Erythrose 4-phosphate + D-Xylulose 5-phosphate. D-Fructose 6-phosphate + D-Glyceraldehyde 3-phosphate <=> D-Erythrose 4-phosphate + D-Xylulose 5-phosphate (R01067, EC 2.2.1.1). Catalysed by transketolase: tkt (GARCT_01340).
D-Glyceraldehyde 3-phosphate + Sedoheptulose 7-phosphate <=> D-Xylulose 5-phosphate + D-Ribose 5-phosphate. Sedoheptulose 7-phosphate + D-Glyceraldehyde 3-phosphate <=> D-Ribose 5-phosphate + D-Xylulose 5-phosphate (R01641, EC 2.2.1.1). Catalysed by transketolase: tkt.
D-Ribose 5-phosphate <=> 5-Phospho-alpha-D-ribose 1-diphosphate. ATP + D-Ribose 5-phosphate <=> AMP + 5-Phospho-alpha-D-ribose 1-diphosphate (R01049, EC 2.7.6.1). Catalysed by ribose-phosphate pyrophosphokinase: prs (GARCT_00054).
D-Ribose 5-phosphate <=> D-Ribulose 5-phosphate (R01056, EC 5.3.1.6). Catalysed by ribose 5-phosphate isomerase B: ywlF (GARCT_03354).
D-Glyceraldehyde 3-phosphate + Sedoheptulose 7-phosphate <=> D-Erythrose 4-phosphate + D-Fructose 6-phosphate. Sedoheptulose 7-phosphate + D-Glyceraldehyde 3-phosphate <=> D-Erythrose 4-phosphate + D-Fructose 6-phosphate (R08575, EC 2.2.1.2). Catalysed by transaldolase: tal (GARCT_03369).
D-Fructose 6-phosphate <=> D-Fructose 1,6-bisphosphate. D-Fructose 1,6-bisphosphate + H2O <=> D-Fructose 6-phosphate + Orthophosphate (R00762, EC 3.1.3.11). Catalysed by fructose-1,6-bisphosphatase II: glpX (GARCT_03367).
2-Oxoadipate <=> Glutaryl-CoA. 2-Oxoadipate + CoA + NAD+ <=> Glutaryl-CoA + CO2 + NADH + H+ (R01933, EC 1.2.1.-). Catalysed by dihydrolipoyl dehydrogenase: pdhD, lpd; 2-oxoglutarate dehydrogenase E2 component (dihydrolipoamide succinyltransferase): odhB.
Indole <=> L-Tryptophan. L-Serine + Indole <=> L-Tryptophan + H2O (R00674, EC 4.2.1.20). Catalysed by tryptophan synthase alpha chain: trpA; tryptophan synthase beta chain: trpB_1, trpB_2.
S-Adenosyl-L-methionine <=> S-Adenosylmethioninamine. S-Adenosyl-L-methionine + H+ <=> S-Adenosylmethioninamine + CO2 (R00178, EC 4.1.1.50). Catalysed by S-adenosylmethionine decarboxylase: speD (GARCT_01403), speH (GARCT_02781).
2,3,4,5-Tetrahydrodipicolinate <=> N-Acetyl-L-2-amino-6-oxopimelate. 2,3,4,5-Tetrahydrodipicolinate + Acetyl-CoA + H2O <=> N-Acetyl-L-2-amino-6-oxopimelate + CoA (R04364, EC 2.3.1.89). Catalysed by tetrahydrodipicolinate N-acetyltransferase: dapH_1 (GARCT_01069).
L-Arginine <=> Urea + L-Ornithine. L-Arginine + H2O <=> L-Ornithine + Urea (R00551, EC 3.5.3.1). Catalysed by arginase: rocF (GARCT_00184).
L-Arginine <=> Agmatine. L-Arginine <=> Agmatine + CO2 (R00566, EC 4.1.1.19). Catalysed by arginine decarboxylase: speA_2 (GARCT_01084).
Agmatine <=> Putrescine. Agmatine + H2O <=> Putrescine + Urea (R01157, EC 3.5.3.11). Catalysed by agmatinase: gbh (GARCT_01438), speB (GARCT_03387).
Propanoyl-CoA <=> (S)-Methylmalonyl-CoA. ATP + Propanoyl-CoA + HCO3- <=> ADP + Orthophosphate + (S)-Methylmalonyl-CoA (R01859, EC 6.4.1.3). Catalysed by propionyl-CoA carboxylase beta subunit: GARCT_02338.
Prephenate <=> 3-(4-Hydroxyphenyl)pyruvate. Prephenate + NAD+ <=> 3-(4-Hydroxyphenyl)pyruvate + CO2 + NADH + H+ (R01728, EC 1.3.1.12). Catalysed by prephenate dehydrogenase: GARCT_02174.
Isocitrate <=> Oxalosuccinate. Isocitrate + NADP+ <=> Oxalosuccinate + NADPH + H+ (R01899, EC 1.1.1.42). Catalysed by isocitrate dehydrogenase: icd (GARCT_02790).
Oxalosuccinate <=> 2-Oxoglutarate. Oxalosuccinate <=> 2-Oxoglutarate + CO2 (R00268, EC 1.1.1.42). Catalysed by isocitrate dehydrogenase: icd.
(S)-Malate <=> Oxaloacetate. (S)-Malate + Quinone <=> Oxaloacetate + Hydroquinone (R00361, EC 1.1.5.4). Catalysed by malate dehydrogenase (quinone): mqo1 (GARCT_01400).
(S)-Malate <=> Fumarate. (S)-Malate <=> Fumarate + H2O (R01082, EC 4.2.1.2). Catalysed by fumarate hydratase, class I: ttdB (GARCT_00465); fumarate hydratase, class II: fumC (GARCT_00305).
D-Glucose 1-phosphate <=> alpha-D-Glucose 6-phosphate (R00959, EC 5.4.2.2). Catalysed by phosphoglucomutase: pgcA (GARCT_00571); phosphomannomutase / phosphoglucomutase: algC.
alpha-D-Glucose 6-phosphate <=> beta-D-Glucose 6-phosphate (R02739, EC 5.3.1.9). Catalysed by glucose-6-phosphate isomerase: pgiB_1 (GARCT_00690), pgi (GARCT_02956).
beta-D-Glucose 6-phosphate <=> D-Glucono-1,5-lactone 6-phosphate. beta-D-Glucose 6-phosphate + NADP+ <=> D-Glucono-1,5-lactone 6-phosphate + NADPH + H+ (R02736, EC 1.1.1.363, 1.1.1.49). Catalysed by glucose-6-phosphate 1-dehydrogenase: zwf_1 (GARCT_00692), zwf_2 (GARCT_01997), zwf_3 (GARCT_02320).
6-Phospho-D-gluconate <=> D-Ribulose 5-phosphate. 6-Phospho-D-gluconate + NADP+ <=> D-Ribulose 5-phosphate + CO2 + NADPH + H+ (R01528, EC 1.1.1.44). Catalysed by 6-phosphogluconate dehydrogenase: gnd (GARCT_00691), gndA_1 (GARCT_01996), gndA_2 (GARCT_02334).
6-Phospho-D-gluconate <=> D-Ribulose 5-phosphate. 6-Phospho-D-gluconate + NAD+ <=> D-Ribulose 5-phosphate + CO2 + NADH + H+ (R10221, EC 1.1.1.343). Catalysed by 6-phosphogluconate dehydrogenase: gnd, gndA_1, gndA_2.
beta-D-Glucose 6-phosphate <=> D-Glucono-1,5-lactone 6-phosphate. beta-D-Glucose 6-phosphate + NAD+ <=> D-Glucono-1,5-lactone 6-phosphate + NADH + H+ (R10907, EC 1.1.1.363). Catalysed by glucose-6-phosphate 1-dehydrogenase: zwf_1, zwf_2, zwf_3.
alpha-D-Glucose 6-phosphate <=> beta-D-Fructose 6-phosphate (R02740, EC 5.3.1.9). Catalysed by glucose-6-phosphate isomerase: pgiB_1, pgi.
alpha-D-Glucose 6-phosphate <=> D-Fructose 6-phosphate (R13199, EC 5.3.1.9). Catalysed by glucose-6-phosphate isomerase: pgiB_1, pgi.
D-Glucose 1-phosphate <=> D-Glucose 6-phosphate (R08639, EC 5.4.2.2). Catalysed by phosphoglucomutase: pgcA; phosphomannomutase / phosphoglucomutase: algC.
D-Glucose 6-phosphate <=> D-Glucose. ATP + D-Glucose <=> ADP + D-Glucose 6-phosphate (R00299, EC 2.7.1.2). Catalysed by glucokinase: glcK (GARCT_02423).
D-Gluconic acid <=> 6-Phospho-D-gluconate. ATP + D-Gluconic acid <=> ADP + 6-Phospho-D-gluconate (R01737, EC 2.7.1.12). Catalysed by gluconokinase: xylB_2 (GARCT_01912), xylB_3 (GARCT_02065).
D-Glucose 6-phosphate <=> D-Fructose 6-phosphate (R00771, EC 5.3.1.9). Catalysed by glucose-6-phosphate isomerase: pgiB_1, pgi.
1D-myo-Inositol 3-phosphate <=> myo-Inositol. 1D-myo-Inositol 3-phosphate + H2O <=> myo-Inositol + Orthophosphate (R01187, EC 3.1.3.25). Catalysed by myo-inositol-1(or 4)-monophosphatase: suhB (GARCT_01088).
Starch <=> D-Glucose 1-phosphate. Starch + Orthophosphate <=> Amylose + D-Glucose 1-phosphate (R02111, EC 2.4.1.1). Catalysed by glycogen phosphorylase: glgP (GARCT_02909).
Starch <=> Maltose + Dextrin. Starch <=> Dextrin + Maltose (R02112, EC 3.2.1.133). Catalysed by cyclomaltodextrinase / maltogenic alpha-amylase / neopullulanase: nplT (GARCT_00679).
Maltodextrin <=> Maltose. Maltodextrin + H2O <=> Maltose (R11262, EC 3.2.1.133). Catalysed by cyclomaltodextrinase / maltogenic alpha-amylase / neopullulanase: nplT.
L-Homoserine <=> O-Succinyl-L-homoserine. Succinyl-CoA + L-Homoserine <=> CoA + O-Succinyl-L-homoserine (R01777, EC 2.3.1.46). Catalysed by homoserine O-succinyltransferase/O-acetyltransferase: metA (GARCT_01806).
O-Succinyl-L-homoserine <=> Succinate + L-Cystathionine. O-Succinyl-L-homoserine + L-Cysteine <=> L-Cystathionine + Succinate (R03260, EC 2.5.1.48). Catalysed by cystathionine gamma-synthase: metI (GARCT_00841).
Succinate <=> Succinyl-CoA. ATP + Succinate + CoA <=> ADP + Orthophosphate + Succinyl-CoA (R00405, EC 6.2.1.5). Catalysed by succinyl-CoA synthetase alpha subunit: sucD (GARCT_01217); succinyl-CoA synthetase beta subunit: sucC (GARCT_01216).
Succinate <=> Fumarate. Quinone + Succinate <=> Hydroquinone + Fumarate (R02164, EC 1.3.5.1). Catalysed by succinate dehydrogenase flavoprotein subunit: frdA (GARCT_02714); succinate dehydrogenase iron-sulfur subunit: frdB (GARCT_02713); succinate dehydrogenase cytochrome b subunit: sdhC (GARCT_02715).
L-Threonine <=> 2-Oxobutanoate. L-Threonine <=> 2-Oxobutanoate + Ammonia (R00996, EC 4.3.1.19). Catalysed by threonine dehydratase: tdcB, ilvA.
Fe-coproporphyrin III <=> Coproporphyrin III. Fe-coproporphyrin III + 2 H+ <=> Coproporphyrin III + Fe2+ (R11329, EC 4.99.1.9). Catalysed by protoporphyrin/coproporphyrin ferrochelatase: hemH1.
Aminofructose 6-phosphate <=> Iminoerythrose 4-phosphate. Aminofructose 6-phosphate + D-Ribose 5-phosphate <=> Iminoerythrose 4-phosphate + Sedoheptulose 7-phosphate (R06590, EC 2.2.1.1). Catalysed by transketolase: tkt.
AMP <=> ADP. ATP + AMP <=> 2 ADP (R00127, EC 2.7.4.3). Catalysed by adenylate kinase: adk (GARCT_00154).
IMP <=> 1-(5'-Phosphoribosyl)-5-formamido-4-imidazolecarboxamide. IMP + H2O <=> 1-(5'-Phosphoribosyl)-5-formamido-4-imidazolecarboxamide (R01127, EC 3.5.4.10). Catalysed by phosphoribosylaminoimidazolecarboxamide formyltransferase / IMP cyclohydrolase: purH (GARCT_00327).
IMP <=> Xanthosine 5'-phosphate. IMP + NAD+ + H2O <=> Xanthosine 5'-phosphate + NADH + H+ (R01130, EC 1.1.1.205). Catalysed by IMP dehydrogenase: guaB_1 (GARCT_00014).
Xanthosine 5'-phosphate <=> Xanthine. Xanthosine 5'-phosphate + Diphosphate <=> Xanthine + 5-Phospho-alpha-D-ribose 1-diphosphate (R02142, EC 2.4.2.22, 2.4.2.8). Catalysed by hypoxanthine phosphoribosyltransferase: hpt (GARCT_00073); xanthine phosphoribosyltransferase: xpt (GARCT_01556).
Xanthosine <=> Xanthine. Xanthosine + Orthophosphate <=> Xanthine + alpha-D-Ribose 1-phosphate (R02297, EC 2.4.2.1). Catalysed by purine-nucleoside phosphorylase: punA (GARCT_02289); purine-nucleoside phosphorylase: deoD (GARCT_01587).
L-Asparagine <=> L-Aspartate. L-Asparagine + H2O <=> L-Aspartate + Ammonia (R00485, EC 3.5.1.1). Catalysed by L-asparaginase: ansA (GARCT_02210).
Sulfate <=> Adenylyl sulfate. ATP + Sulfate <=> Diphosphate + Adenylyl sulfate (R00529, EC 2.7.7.4). Catalysed by sulfate adenylyltransferase: sat (GARCT_00452).
L-Asparagine <=> L-Aspartate. ATP + L-Aspartate + L-Glutamine + H2O <=> AMP + Diphosphate + L-Asparagine + L-Glutamate (R00578, EC 6.3.5.4). Catalysed by asparagine synthase (glutamine-hydrolysing): asnO (GARCT_00676), asnB (GARCT_00924).
(S)-Lactate <=> Pyruvate. (S)-Lactate + NAD+ <=> Pyruvate + NADH + H+ (R00703, EC 1.1.1.27). Catalysed by L-lactate dehydrogenase: ldh_1 (GARCT_00521).
Ethanol <=> Acetaldehyde. Ethanol + NAD+ <=> Acetaldehyde + NADH + H+ (R00754, EC 1.1.1.1). Catalysed by S-(hydroxymethyl)glutathione dehydrogenase / alcohol dehydrogenase: fdhA (GARCT_00951); alcohol dehydrogenase, propanol-preferring: GARCT_00705.
5-Phosphoribosylamine <=> 5-Phospho-alpha-D-ribose 1-diphosphate. 5-Phosphoribosylamine + Diphosphate + L-Glutamate <=> L-Glutamine + 5-Phospho-alpha-D-ribose 1-diphosphate + H2O (R01072, EC 2.4.2.14). Catalysed by amidophosphoribosyltransferase: purF (GARCT_00324).
L-Leucine <=> 4-Methyl-2-oxopentanoate. L-Leucine + H2O + NAD+ <=> 4-Methyl-2-oxopentanoate + Ammonia + NADH + H+ (R01088, EC 1.4.1.9). Catalysed by leucine dehydrogenase: ldh_2.
L-Leucine <=> 4-Methyl-2-oxopentanoate. L-Leucine + 2-Oxoglutarate <=> 4-Methyl-2-oxopentanoate + L-Glutamate (R01090, EC 2.6.1.42). Catalysed by branched-chain amino acid aminotransferase: ilvE_2.
Butanoyl-CoA <=> Crotonoyl-CoA. Butanoyl-CoA + FAD <=> FADH2 + Crotonoyl-CoA (R01175, EC 1.3.8.1, 1.3.8.7). Catalysed by butyryl-CoA dehydrogenase: acdA_3 (GARCT_03377); acyl-CoA dehydrogenase: bbsG (GARCT_01049), mmgC_2 (GARCT_01323), mmgC_3 (GARCT_01658).
beta-D-Glucose <=> beta-D-Glucose 6-phosphate. ATP + beta-D-Glucose <=> ADP + beta-D-Glucose 6-phosphate (R01600, EC 2.7.1.2). Catalysed by glucokinase: glcK.
Apo-[acyl-carrier protein] <=> Acyl-carrier protein. CoA + Apo-[acyl-carrier protein] <=> Adenosine 3',5'-bisphosphate + Acyl-carrier protein (R01625, EC 2.7.8.7). Catalysed by holo-[acyl-carrier protein] synthase: acpS (GARCT_00259).
alpha-D-Glucose <=> alpha-D-Glucose 6-phosphate. ATP + alpha-D-Glucose <=> ADP + alpha-D-Glucose 6-phosphate (R01786, EC 2.7.1.2). Catalysed by glucokinase: glcK.
N-Acetylornithine <=> N-Acetyl-L-glutamate 5-semialdehyde. N-Acetylornithine + 2-Oxoglutarate <=> N-Acetyl-L-glutamate 5-semialdehyde + L-Glutamate (R02283, EC 2.6.1.11). Catalysed by acetylornithine/N-succinyldiaminopimelate aminotransferase: argD (GARCT_00766).
(S)-2,3,4,5-Tetrahydropyridine-2-carboxylate <=> L-2-Aminoadipate 6-semialdehyde. (S)-2,3,4,5-Tetrahydropyridine-2-carboxylate + H2O <=> L-2-Aminoadipate 6-semialdehyde (R02317, EC 1.4.1.18). Catalysed by lysine 6-dehydrogenase: lysDH (GARCT_00423).
N6-Acetyl-LL-2,6-diaminoheptanedioate <=> LL-2,6-Diaminoheptanedioate. N6-Acetyl-LL-2,6-diaminoheptanedioate + H2O <=> Acetate + LL-2,6-Diaminoheptanedioate (R02733, EC 3.5.1.47). Catalysed by N-acetyldiaminopimelate deacetylase: GARCT_01070.
(S)-3-Hydroxybutanoyl-CoA <=> Crotonoyl-CoA. (S)-3-Hydroxybutanoyl-CoA <=> Crotonoyl-CoA + H2O (R03026, EC 4.2.1.150). Catalysed by short-chain-enoyl-CoA hydratase: paaF (GARCT_01609).
(S)-2-Methylbutanoyl-CoA <=> 2-Methylbut-2-enoyl-CoA. (S)-2-Methylbutanoyl-CoA + Acceptor <=> 2-Methylbut-2-enoyl-CoA + Reduced acceptor (R03172, EC 1.3.8.1, 1.3.8.7). Catalysed by butyryl-CoA dehydrogenase: acdA_3; acyl-CoA dehydrogenase: bbsG, mmgC_2, mmgC_3.
Links (S)-2-Methylbutanoyl-CoA and CoA. (S)-2-Methylbutanoyl-CoA + Enzyme N6-(dihydrolipoyl)lysine <=> CoA + [Dihydrolipoyllysine-residue (2-methylpropanoyl)transferase] S-(2-methylbutanoyl)dihydrolipoyllysine (R03174, EC 2.3.1.168). Catalysed by 2-oxoisovalerate dehydrogenase E2 component (dihydrolipoyl transacylase): pdhC_2 (GARCT_02355).
5-Phosphoribosylamine <=> 5'-Phosphoribosylglycinamide. ATP + 5-Phosphoribosylamine + Glycine <=> ADP + Orthophosphate + 5'-Phosphoribosylglycinamide (R04144, EC 6.3.4.13). Catalysed by phosphoribosylamine---glycine ligase: purD (GARCT_00328).
5'-Phosphoribosylglycinamide <=> 5'-Phosphoribosyl-N-formylglycinamide. 10-Formyltetrahydrofolate + 5'-Phosphoribosylglycinamide <=> Tetrahydrofolate + 5'-Phosphoribosyl-N-formylglycinamide (R04325, EC 2.1.2.2). Catalysed by phosphoribosylglycinamide formyltransferase 1: purN (GARCT_00326).
5'-Phosphoribosyl-N-formylglycinamide <=> 2-(Formamido)-N1-(5'-phosphoribosyl)acetamidine. ATP + 5'-Phosphoribosyl-N-formylglycinamide + L-Glutamine + H2O <=> ADP + Orthophosphate + 2-(Formamido)-N1-(5'-phosphoribosyl)acetamidine + L-Glutamate (R04463, EC 6.3.5.3). Catalysed by phosphoribosylformylglycinamidine synthase subunit PurS: GARCT_00321; phosphoribosylformylglycinamidine synthase subunit PurQ / glutaminase: purQ; phosphoribosylformylglycinamidine synthase subunit PurL: purL (GARCT_00323).
2-(Formamido)-N1-(5'-phosphoribosyl)acetamidine <=> Aminoimidazole ribotide. ATP + 2-(Formamido)-N1-(5'-phosphoribosyl)acetamidine <=> ADP + Orthophosphate + Aminoimidazole ribotide (R04208, EC 6.3.3.1). Catalysed by phosphoribosylformylglycinamidine cyclo-ligase: purM (GARCT_00325).
Aminoimidazole ribotide <=> 5-Carboxyamino-1-(5-phospho-D-ribosyl)imidazole. ATP + Aminoimidazole ribotide + HCO3- <=> ADP + Orthophosphate + 5-Carboxyamino-1-(5-phospho-D-ribosyl)imidazole (R07404, EC 6.3.4.18). Catalysed by 5-(carboxyamino)imidazole ribonucleotide synthase: purK (GARCT_00318).
5-Carboxyamino-1-(5-phospho-D-ribosyl)imidazole <=> 1-(5-Phospho-D-ribosyl)-5-amino-4-imidazolecarboxylate (R07405, EC 5.4.99.18). Catalysed by 5-(carboxyamino)imidazole ribonucleotide mutase: purE (GARCT_00317).
1-(5-Phospho-D-ribosyl)-5-amino-4-imidazolecarboxylate <=> 1-(5'-Phosphoribosyl)-5-amino-4-(N-succinocarboxamide)-imidazole. ATP + 1-(5-Phospho-D-ribosyl)-5-amino-4-imidazolecarboxylate + L-Aspartate <=> ADP + Orthophosphate + 1-(5'-Phosphoribosyl)-5-amino-4-(N-succinocarboxamide)-imidazole (R04591, EC 6.3.2.6). Catalysed by phosphoribosylaminoimidazole-succinocarboxamide synthase: purC (GARCT_00320).
1-(5'-Phosphoribosyl)-5-amino-4-(N-succinocarboxamide)-imidazole <=> 1-(5'-Phosphoribosyl)-5-amino-4-imidazolecarboxamide. 1-(5'-Phosphoribosyl)-5-amino-4-(N-succinocarboxamide)-imidazole <=> Fumarate + 1-(5'-Phosphoribosyl)-5-amino-4-imidazolecarboxamide (R04559, EC 4.3.2.2). Catalysed by adenylosuccinate lyase: purB (GARCT_00319).
1-(5'-Phosphoribosyl)-5-amino-4-imidazolecarboxamide <=> 1-(5'-Phosphoribosyl)-5-formamido-4-imidazolecarboxamide. 10-Formyltetrahydrofolate + 1-(5'-Phosphoribosyl)-5-amino-4-imidazolecarboxamide <=> Tetrahydrofolate + 1-(5'-Phosphoribosyl)-5-formamido-4-imidazolecarboxamide (R04560, EC 2.1.2.3). Catalysed by phosphoribosylaminoimidazolecarboxamide formyltransferase / IMP cyclohydrolase: purH.
N6-Acetyl-LL-2,6-diaminoheptanedioate <=> N-Acetyl-L-2-amino-6-oxopimelate. N6-Acetyl-LL-2,6-diaminoheptanedioate + 2-Oxoglutarate <=> N-Acetyl-L-2-amino-6-oxopimelate + L-Glutamate (R04467, EC 2.6.1.-). Catalysed by aminotransferase: patA_1 (GARCT_01056).
2-Octaprenyl-6-methoxy-1,4-benzoquinone <=> 2-Octaprenyl-3-methyl-6-methoxy-1,4-benzoquinone. 2-Octaprenyl-6-methoxy-1,4-benzoquinone + S-Adenosyl-L-methionine <=> 2-Octaprenyl-3-methyl-6-methoxy-1,4-benzoquinone + S-Adenosyl-L-homocysteine (R04990). Catalysed by demethylmenaquinone methyltransferase / 2-methoxy-6-polyprenyl-1,4-benzoquinol methylase: ubiE.
UDP-glucose <=> D-Glucose 1-phosphate. UTP + D-Glucose 1-phosphate <=> Diphosphate + UDP-glucose (R00289, EC 2.7.7.9). Catalysed by UTP--glucose-1-phosphate uridylyltransferase: gtaB_1 (GARCT_00816), gtaB_2 (GARCT_03215), gtaB_3 (GARCT_03286).
D-Fructose <=> D-Fructose 6-phosphate. ATP + D-Fructose <=> ADP + D-Fructose 6-phosphate (R00760, EC 2.7.1.4). Catalysed by fructokinase: gmuE (GARCT_03243).
Sucrose <=> D-Fructose. Sucrose + H2O <=> D-Fructose + D-Glucose (R00801, EC 3.2.1.20, 3.2.1.26). Catalysed by alpha-glucosidase: malL (GARCT_00588); beta-fructofuranosidase: scrB (GARCT_03420).
(S)-3-Methyl-2-oxopentanoic acid + Enzyme N6-(lipoyl)lysine <=> [Dihydrolipoyllysine-residue (2-methylpropanoyl)transferase] S-(2-methylbutanoyl)dihydrolipoyllysine + CO2 (R04225, EC 1.2.4.4). Catalysed by 2-oxoisovalerate dehydrogenase E1 component subunit alpha: bfmBAA (GARCT_02357); 2-oxoisovalerate dehydrogenase E1 component subunit beta: bfmBAB (GARCT_02356).
Enzyme N6-(dihydrolipoyl)lysine + NAD+ <=> Enzyme N6-(lipoyl)lysine + NADH + H+ (R07618, EC 1.8.1.4). Catalysed by dihydrolipoyl dehydrogenase: pdhD, lpd.
Sinigrin-6-phosphate + H2O <=> Allyl isothiocyanate + Sulfate + D-Glucose 6-phosphate (R13792, EC 3.2.1.86). Catalysed by 6-phospho-beta-glucosidase: bglH (GARCT_02324).

[Other genes on the map]
nos (GARCT_01674): Nitric oxide synthase oxygenase [K00491; EC 1.14.14.47]
